target_model_Cluster02_nrps_t1pks (kaist-sbml/gem): Glycolysis / Gluconeogenesis
Organism: an organism or community that the file does not name
7 reactions and 5 genes.

1. protein-N(pi)-phosphohistidine:arbutin 6-phosphotransferase
   Protein N(pi)-phospho-L-histidine + hydroquinone O-beta-D-glucopyranoside ⇌ arbutin 6-phosphate + a [protein]-L-histidine  (cytoplasm)
   Genes: XNR_RS01520 and XNR_RS11840

2. protein-N(pi)-phosphohistidine:salicin 6-phosphotransferase
   salicin + Protein N(pi)-phospho-L-histidine ⇌ a [protein]-L-histidine + Salicin 6-phosphate  (cytoplasm)
   Genes: XNR_RS01520 and XNR_RS11840

3. protein-N(pi)-phosphohistidine:D-glucose 6-phosphotransferase
   Protein N(pi)-phospho-L-histidine + D-Glucose ⇌ alpha-D-glucose 6-phosphate(2-) + a [protein]-L-histidine  (cytoplasm)
   Genes: XNR_RS01520 and XNR_RS11840

4. alpha-D-Glucose 6-phosphate ketol-isomerase
   alpha-D-glucose 6-phosphate(2-) ⇌ beta-D-glucose 6-phosphate(2-)  (cytoplasm)
   Genes: XNR_RS09470

5. beta-D-Glucose 6-phosphate ketol-isomerase
   beta-D-fructofuranose 6-phosphate(2-) ⇌ beta-D-glucose 6-phosphate(2-)  (cytoplasm)
   Genes: XNR_RS09470

6. alpha-D-Glucose 6-phosphate ketol-isomerase
   beta-D-fructofuranose 6-phosphate(2-) ⇌ alpha-D-glucose 6-phosphate(2-)  (cytoplasm)
   Genes: XNR_RS09470

7. D-glucose 1-epimerase
   beta-D-glucose ⇌ alpha-D-glucose  (cytoplasm)
   Genes: XNR_RS08315 or XNR_RS15850